One subsystem of SRR9274829.asm1 (Gibbons-Lab/2021_microbiome_course_data), a genome-scale metabolic model of an organism or community that the file does not name: 5 reactions and 2 genes.
The model file names no subsystems; reactions are grouped by the subsystem or pathway that their identifiers have in BiGG, VMH, KEGG or MetaCyc, so a group may be only a fragment of its pathway.

1. Benzyl alcohol dehydrogenase, EC 1.1.1.1, 1.1.1.21, 1.1.1.90
   Benzyl alcohol + NAD+ ⇌ Benzaldehyde + H+ + NADH  (cytosol)
   Genes: k141_33_149

2. Benzaldehyde dehydrogenase, EC 1.2.1.28, 1.2.1.29
   Benzaldehyde + H2O + NAD+ ⇌ Benzoate + 2 H+ + NADH  (cytosol)

3. Succinyl:benzoate CoA transferase
   Benzoate + 4 H+ + Succinyl-CoA ⇌ Benzoyl-CoA + Succinate  (cytosol)

4. Benzoylsuccinyl-CoA thiolase
   CoA + 4 H+ + O-Succinylbenzoyl-CoA ⇌ Benzoyl-CoA + Succinyl-CoA  (cytosol)

5. 2-[hydroxy(phenyl)methyl]-succinyl-CoA dehydrogenase
   (Hydroxymethylphenyl)succinyl-CoA + NAD+ ⇌ H+ + NADH + O-Succinylbenzoyl-CoA  (cytosol)
   Genes: k141_32_27

Genes: k141_33_149, k141_32_27

Subsystem: Aromatic Compound degradation